Roseibacterium-elongatum (paromita98/RECONSTRUCTION-OF-GENOME-SCALE-METABOLIC-MODEL): PWY-8187
Organism: Roseicyclus elongatus
9 reactions and 2 genes.

1. L-Ornithine:2-oxo-acid aminotransferase, EC 2.6.1.13
   2-Oxoglutarate + Ornithine <-> L-Glutamate + L-Glutamate5-semialdehyde  (cytosol)
   KEGG R00667; MetaNetX MNXR102220

2. L-glutamate 5-semialdehyde dehydratase (spontaneous)
   L-Glutamate5-semialdehyde -> H2O + H+ + 1-Pyrroline-5-carboxylate  (cytosol)
   KEGG R03314; MetaNetX MNXR99897

3. L-Proline:NAD+ 5-oxidoreductase, EC 1.5.1.2
   2 H+ + NADH + 1-Pyrroline-5-carboxylate -> NAD + L-Proline  (cytosol)
   KEGG R01248; MetaNetX MNXR102303

4. proline oxidase, EC 1.5.5.2
   L-Proline + Ubiquinone-8 -> H+ + 1-Pyrroline-5-carboxylate + Ubiquinol-8  (cytosol)
   Genes: NZ_CP004372_1_2948717_2951722

5. L-Proline:NADP+ 5-oxidoreductase, EC 1.5.1.2
   2 H+ + NADPH + 1-Pyrroline-5-carboxylate -> NADP + L-Proline  (cytosol)
   KEGG R01251; MetaNetX MNXR102302

6. L-ornithine:2-oxoglutarate aminotransferase, EC 2.6.1.13
   2-Oxoglutarate + Ornithine -> H2O + H+ + L-Glutamate + 3,4-Dihydro-2H-Pyrrole-2-carboxylate  (cytosol)
   KEGG R00668; MetaNetX MNXR106635

7. Carbamoyl-phosphate:L-ornithine carbamoyltransferase, EC 2.1.3.3
   Carbamoylphosphate + Ornithine -> Phosphate + H+ + Citrulline  (cytosol)
   Genes: NZ_CP004372_1_1842337_1841414
   KEGG R01398; MetaNetX MNXR102137

8. trans-4-Hydroxy-L-proline:NAD+ 5-oxidoreductase, EC 1.5.1.2
   NAD + trans-4-Hydroxy-L-proline -> 2 H+ + NADH + 3-Hydroxy-L-1-pyrroline-5-carboxylate  (cytosol)
   KEGG R03291; MetaNetX MNXR100698

9. trans-4-Hydroxy-L-proline:NADP+ 5-oxidoreductase, EC 1.5.1.2
   NADP + trans-4-Hydroxy-L-proline -> 2 H+ + NADPH + 3-Hydroxy-L-1-pyrroline-5-carboxylate  (cytosol)
   KEGG R03293; MetaNetX MNXR100699

Genes: NZ_CP004372_1_1842337_1841414, NZ_CP004372_1_2948717_2951722